Carbon fixation in photosynthetic organisms in an organism or community that the file does not name
Subsystem of 2023-04-19_First_EC_model (eljungqvist/eciGEL), a genome-scale metabolic model of an organism or community that the file does not name. It holds 5 reactions and 3 genes.
The model file names no subsystems; reactions are grouped by the subsystem or pathway that their identifiers have in BiGG, VMH, KEGG or MetaCyc, so a group may be only a fragment of its pathway.

1. D-Fructose 6-phosphate:D-glyceraldehyde-3-phosphate glycolaldehyde transferase (R01067), EC 2.2.1.1
   D-Fructose 6-phosphate + D-Glyceraldehyde 3-phosphate → D-Xylulose 5-phosphate + D-Erythrose 4-phosphate  (cytosol)
   Genes: G_IB49_16905

2. D-Fructose 6-phosphate:D-glyceraldehyde-3-phosphate glycolaldehyde transferase (reversible) (R01067_REV), EC 2.2.1.1
   D-Xylulose 5-phosphate + D-Erythrose 4-phosphate → D-Fructose 6-phosphate + D-Glyceraldehyde 3-phosphate  (cytosol)
   Genes: G_IB49_16905

3. sedoheptulose 1,7-bisphosphate D-glyceraldehyde-3-phosphate-lyase (reversible) (R01829_REV), EC 4.1.2.13
   Glycerone phosphate + D-Erythrose 4-phosphate → Sedoheptulose 1,7-bisphosphate  (cytosol)
   Genes: G_IB49_09485

4. sedoheptulose 1,7-bisphosphate D-glyceraldehyde-3-phosphate-lyase (R01829), EC 4.1.2.13
   Sedoheptulose 1,7-bisphosphate → Glycerone phosphate + D-Erythrose 4-phosphate  (cytosol)
   Genes: G_IB49_09485

5. Sedoheptulose 1,7-bisphosphate 1-phosphohydrolase (R01845), EC 3.1.3.11, 3.1.3.37
   H2O + Sedoheptulose 1,7-bisphosphate → Orthophosphate + Sedoheptulose 7-phosphate  (cytosol)
   Genes: G_IB49_09470